A KEGG organism pathway
Organism: Brucella suis ZW046 (Prokaryotes > Bacteria > Alphaproteobacteria > Brucella)
Derived from the reference map by orthology, which does not show that the pathway is active here.

[Reaction sequence 1]
(1) Acetyl-CoA + Oxaloacetate <=> Citrate. Citrate + CoA <=> Acetyl-CoA + H2O + Oxaloacetate (R00351, EC 2.3.3.1). Catalysed by citrate synthase: gltA (IY72_05440).
(2) Citrate <=> Isocitrate. Citrate <=> cis-Aconitate + H2O (R01325, EC 4.2.1.3). Catalysed by aconitate hydratase: IY72_00320. Then: Isocitrate <=> cis-Aconitate + H2O (R01900, EC 4.2.1.3). Catalysed by aconitate hydratase: IY72_00320. Alternatively: Citrate <=> Isocitrate (R01324, EC 4.2.1.3). Catalysed by aconitate hydratase: IY72_00320.
(3) Isocitrate => 2-Oxoglutarate. Isocitrate + NADP+ <=> Oxalosuccinate + NADPH + H+ (R01899, EC 1.1.1.42). Catalysed by isocitrate dehydrogenase: IY72_05685. Then: Oxalosuccinate <=> 2-Oxoglutarate + CO2 (R00268, EC 1.1.1.42). Catalysed by isocitrate dehydrogenase: IY72_05685. Alternatively: Isocitrate + NADP+ <=> 2-Oxoglutarate + CO2 + NADPH + H+ (R00267, EC 1.1.1.42). Catalysed by isocitrate dehydrogenase: IY72_05685.
(4) 2-Oxoglutarate + Enzyme N6-(lipoyl)lysine => [Dihydrolipoyllysine-residue succinyltransferase] S-succinyldihydrolipoyllysine. 2-Oxoglutarate + Thiamin diphosphate <=> 3-Carboxy-1-hydroxypropyl-ThPP + CO2 (R00621, EC 1.2.4.2). Catalysed by 2-oxoglutarate dehydrogenase E1 component: sucA (IY72_09180). Then: 3-Carboxy-1-hydroxypropyl-ThPP + Enzyme N6-(lipoyl)lysine <=> [Dihydrolipoyllysine-residue succinyltransferase] S-succinyldihydrolipoyllysine + Thiamin diphosphate (R03316, EC 1.2.4.2). Catalysed by 2-oxoglutarate dehydrogenase E1 component: sucA. Alternatively: 2-Oxoglutarate + Enzyme N6-(lipoyl)lysine <=> [Dihydrolipoyllysine-residue succinyltransferase] S-succinyldihydrolipoyllysine + CO2 (R01700, EC 1.2.4.2). Catalysed by 2-oxoglutarate dehydrogenase E1 component: sucA.
(5) [Dihydrolipoyllysine-residue succinyltransferase] S-succinyldihydrolipoyllysine <=> Succinyl-CoA + Enzyme N6-(dihydrolipoyl)lysine. Succinyl-CoA + Enzyme N6-(dihydrolipoyl)lysine <=> CoA + [Dihydrolipoyllysine-residue succinyltransferase] S-succinyldihydrolipoyllysine (R02570, EC 2.3.1.61). Catalysed by 2-oxoglutarate dehydrogenase E2 component (dihydrolipoamide succinyltransferase): IY72_09175.
(6) Enzyme N6-(dihydrolipoyl)lysine <=> Enzyme N6-(lipoyl)lysine. Enzyme N6-(dihydrolipoyl)lysine + NAD+ <=> Enzyme N6-(lipoyl)lysine + NADH + H+ (R07618, EC 1.8.1.4). Catalysed by dihydrolipoyl dehydrogenase: IY72_05340, IY72_09155, IY72_13225.
(7) Succinyl-CoA <=> Succinate. ATP + Succinate + CoA <=> ADP + Orthophosphate + Succinyl-CoA (R00405, EC 6.2.1.5). Catalysed by succinyl-CoA synthetase alpha subunit: IY72_09185; succinyl-CoA synthetase beta subunit: sucC (IY72_09190). Alternatively: Succinyl-CoA + Acetate <=> Acetyl-CoA + Succinate (R10343, EC 2.8.3.18). Catalysed by succinyl-CoA:acetate CoA-transferase: IY72_04995.
(8) Succinate <=> Fumarate. Quinone + Succinate <=> Hydroquinone + Fumarate (R02164, EC 1.3.5.1). Catalysed by succinate dehydrogenase flavoprotein subunit: IY72_09070; succinate dehydrogenase iron-sulfur subunit: IY72_09065; succinate dehydrogenase cytochrome b subunit: IY72_09080; succinate dehydrogenase membrane anchor subunit: IY72_09075.
(9) Fumarate <=> (S)-Malate. (S)-Malate <=> Fumarate + H2O (R01082, EC 4.2.1.2). Catalysed by fumarate hydratase, class I: IY72_04505; fumarate hydratase, class II: fumC (IY72_11575), fumC (IY72_09795).
(10) (S)-Malate <=> Oxaloacetate. (S)-Malate + NAD+ <=> Oxaloacetate + NADH + H+ (R00342, EC 1.1.1.37). Catalysed by malate dehydrogenase: IY72_09195.

[Reaction sequence 2]
(1) Pyruvate + Thiamin diphosphate => 2-(alpha-Hydroxyethyl)thiamine diphosphate. Pyruvate + Thiamin diphosphate <=> 2-(alpha-Hydroxyethyl)thiamine diphosphate + CO2 (R00014, EC 1.2.4.1). Catalysed by pyruvate dehydrogenase E1 component subunit alpha: IY72_05355; pyruvate dehydrogenase E1 component subunit beta: IY72_05350.
(2) 2-(alpha-Hydroxyethyl)thiamine diphosphate + Enzyme N6-(lipoyl)lysine <=> [Dihydrolipoyllysine-residue acetyltransferase] S-acetyldihydrolipoyllysine + Thiamin diphosphate (R03270, EC 1.2.4.1). Catalysed by pyruvate dehydrogenase E1 component subunit alpha: IY72_05355; pyruvate dehydrogenase E1 component subunit beta: IY72_05350.
(3) [Dihydrolipoyllysine-residue acetyltransferase] S-acetyldihydrolipoyllysine <=> Acetyl-CoA + Enzyme N6-(dihydrolipoyl)lysine. Acetyl-CoA + Enzyme N6-(dihydrolipoyl)lysine <=> CoA + [Dihydrolipoyllysine-residue acetyltransferase] S-acetyldihydrolipoyllysine (R02569, EC 2.3.1.12). Catalysed by pyruvate dehydrogenase E2 component (dihydrolipoyllysine-residue acetyltransferase): IY72_05345, IY72_17190.
  Alternative to steps 1-3: Pyruvate => Acetyl-CoA. Pyruvate + CoA + NAD+ <=> Acetyl-CoA + CO2 + NADH + H+ (R00209, EC 1.2.1.104). Catalysed by pyruvate dehydrogenase E1 component subunit alpha: IY72_05355; pyruvate dehydrogenase E1 component subunit beta: IY72_05350; dihydrolipoyl dehydrogenase: IY72_05340, IY72_09155, IY72_13225; pyruvate dehydrogenase E2 component (dihydrolipoyllysine-residue acetyltransferase): IY72_05345, IY72_17190.
(4) Enzyme N6-(dihydrolipoyl)lysine <=> Enzyme N6-(lipoyl)lysine. Reaction R07618 (IY72_05340, IY72_09155, IY72_13225), as in step 6 of reaction sequence 1.

[Further reactions]
  Oxaloacetate => Phosphoenolpyruvate. ATP + Oxaloacetate <=> ADP + Phosphoenolpyruvate + CO2 (R00341, EC 4.1.1.49). Catalysed by phosphoenolpyruvate carboxykinase (ATP): IY72_10290.
  Pyruvate => Oxaloacetate. ATP + Pyruvate + HCO3- <=> ADP + Orthophosphate + Oxaloacetate (R00344, EC 6.4.1.1). Catalysed by pyruvate carboxylase: IY72_14145, IY72_08505.

The pathway described above: Citrate cycle (TCA cycle) - Brucella suis ZW046
KEGG pathway bsg00020
Class: Metabolism > Carbohydrate metabolism

[Modules complete in this genome]
  Citrate cycle, first carbon oxidation, oxaloacetate => 2-oxoglutarate (M00010)
  Citrate cycle, second carbon oxidation, 2-oxoglutarate => oxaloacetate (M00011)
  Gluconeogenesis, oxaloacetate => fructose-6P (M00003)
  Citrate cycle (TCA cycle, Krebs cycle) (M00009)
  Pyruvate oxidation, pyruvate => acetyl-CoA (M00307)
